bin1_SPAdes_re-assembly_contigs.fa_assembly.RAST.mdl (vicru93/Community-scale-metabolic-modelling-in-AD): Glycine, serine and threonine metabolism
Organism: an organism or community that the file does not name
10 reactions and 18 genes.
The model file names no subsystems; reactions are grouped by the subsystem or pathway that their identifiers have in BiGG, VMH, KEGG or MetaCyc, so a group may be only a fragment of its pathway.

reaction | equation | compartment | EC | gene rule | PMID
dihydrolipoylprotein:NAD+ oxidoreductase | NAD + Dihydrolipolprotein <=> NADH + H+ + Lipoylprotein | cytosol | 1.8.1.4 | bin1_SPAdes_re-assembly_contigs.fa_assembly.RAST.CDS.818_mRNA and bin1_SPAdes_re-assembly_contigs.fa_assembly.RAST.CDS.818 | -
L-Homoserine:NAD+ oxidoreductase | NAD + L-Homoserine <=> NADH + H+ + L-Aspartate4-semialdehyde | cytosol | 1.1.1.3 | bin1_SPAdes_re-assembly_contigs.fa_assembly.RAST.CDS.338 and bin1_SPAdes_re-assembly_contigs.fa_assembly.RAST.CDS.831_mRNA and bin1_SPAdes_re-assembly_contigs.fa_assembly.RAST.CDS.338_mRNA and bin1_SPAdes_re-assembly_contigs.fa_assembly.RAST.CDS.831 | -
L-Homoserine:NADP+ oxidoreductase | NADP + L-Homoserine <=> NADPH + H+ + L-Aspartate4-semialdehyde | cytosol | 1.1.1.3 | bin1_SPAdes_re-assembly_contigs.fa_assembly.RAST.CDS.338 and bin1_SPAdes_re-assembly_contigs.fa_assembly.RAST.CDS.831_mRNA and bin1_SPAdes_re-assembly_contigs.fa_assembly.RAST.CDS.338_mRNA and bin1_SPAdes_re-assembly_contigs.fa_assembly.RAST.CDS.831 | -
L-Aspartate-4-semialdehyde:NADP+ oxidoreductase (phosphorylating) | NADPH + H+ + 4-Phospho-L-aspartate => NADP + Phosphate + L-Aspartate4-semialdehyde | cytosol | 1.2.1.11 | bin1_SPAdes_re-assembly_contigs.fa_assembly.RAST.CDS.673_mRNA and bin1_SPAdes_re-assembly_contigs.fa_assembly.RAST.CDS.1586 and bin1_SPAdes_re-assembly_contigs.fa_assembly.RAST.CDS.1586_mRNA and bin1_SPAdes_re-assembly_contigs.fa_assembly.RAST.CDS.673 | -
O-phospho-L-serine phosphohydrolase | H2O + phosphoserine => Phosphate + L-Serine | cytosol | 3.1.3.3 | bin1_SPAdes_re-assembly_contigs.fa_assembly.RAST.CDS.833 and bin1_SPAdes_re-assembly_contigs.fa_assembly.RAST.CDS.833_mRNA | -
L-Serine:glyoxylate aminotransferase | Glyoxalate + L-Serine <=> Glycine + Hydroxypyruvate | cytosol | 2.6.1.45 | bin1_SPAdes_re-assembly_contigs.fa_assembly.RAST.CDS.781 and bin1_SPAdes_re-assembly_contigs.fa_assembly.RAST.CDS.781_mRNA | -
5,10-Methylenetetrahydrofolate:glycine hydroxymethyltransferase | L-Serine + Tetrahydrofolate => H2O + Glycine + 5-10-Methylenetetrahydrofolate | cytosol | 2.1.2.1 | - | -
O-phospho-L-homoserine phosphate-lyase (adding water;L-threonine-forming) | H2O + O-Phospho-L-homoserine => Phosphate + L-Threonine | cytosol | 4.2.3.1, 4.2.99.2 | bin1_SPAdes_re-assembly_contigs.fa_assembly.RAST.CDS.1077_mRNA and bin1_SPAdes_re-assembly_contigs.fa_assembly.RAST.CDS.1077 | -
L-threonine ammonia-lyase (2-oxobutanoate-forming) | L-Threonine => NH3 + 2-Oxobutyrate | cytosol | 4.3.1.19 | - | -
3-Phospho-D-glycerate:NAD+ 2-oxidoreductase | NAD + 3-Phosphoglycerate <=> NADH + H+ + 3-Phosphonooxypyruvate | cytosol | 1.1.1.95 | bin1_SPAdes_re-assembly_contigs.fa_assembly.RAST.CDS.962 and bin1_SPAdes_re-assembly_contigs.fa_assembly.RAST.CDS.962_mRNA | -